Alcanivorax-pacificus (paromita98/RECONSTRUCTION-OF-GENOME-SCALE-METABOLIC-MODEL): L-isoleucine biosynthesis III
Organism: Isoalcanivorax pacificus
21 reactions and 5 genes.

1. L-Leucine:2-oxoglutarate aminotransferase, EC 2.6.1.42
   2-Oxoglutarate + L-Leucine ⇌ L-Glutamate + 4MOP  (cytosol)

2. L-Valine:2-oxoglutarate aminotransferase, EC 2.6.1.42
   2-Oxoglutarate + L-Valine ⇌ L-Glutamate + 3-Methyl-2-oxobutanoate  (cytosol)

3. L-Isoleucine:2-oxoglutarate aminotransferase, EC 2.6.1.42
   2-Oxoglutarate + L-Isoleucine ⇌ L-Glutamate + 3MOP  (cytosol)

4. (R)-2,3-Dihydroxy-3-methylbutanoate:NADP+ oxidoreductase (isomerizing), EC 1.1.1.86, 1.1.1.89
   NADP + (2R)-2,3-dihydroxy-3-methylbutanoate ⇌ H+ + NADPH + (2S)-2-hydroxy-2-methyl-3-oxobutanoate  (cytosol)
   Genes: NZ_CP004387_1_730089_731102

5. (S)-2-Acetolactate pyruvate-lyase (carboxylating), EC 2.2.1.6, 4.1.3.18
   TPP + (2S)-2-hydroxy-2-methyl-3-oxobutanoate ⇌ Pyruvate + 2-Hydroxyethyl-ThPP  (cytosol)
   Genes: (NZ_CP004387_1_1315113_1313485 or NZ_CP004387_1_705470_707179) and NZ_CP004387_1_707182_707664

6. pyruvate:pyruvate acetaldehydetransferase (decarboxylating), EC 2.2.1.6, 4.1.3.18
   H+ + 2 Pyruvate → CO2 + ALCTT  (cytosol)
   Genes: (NZ_CP004387_1_1315113_1313485 or NZ_CP004387_1_705470_707179) and NZ_CP004387_1_707182_707664

7. 2-Acetolactate pyruvate-lyase (carboxylating), EC 2.2.1.6, 4.1.3.18
   ALCTT + TPP ⇌ Pyruvate + 2-Hydroxyethyl-ThPP  (cytosol)
   Genes: (NZ_CP004387_1_1315113_1313485 or NZ_CP004387_1_705470_707179) and NZ_CP004387_1_707182_707664

8. pyruvate:thiamin diphosphate acetaldehydetransferase (decarboxylating), EC 1.2.4.1
   H+ + Pyruvate + TPP → CO2 + 2-Hydroxyethyl-ThPP  (cytosol)
   Genes: (NZ_CP004387_1_1315113_1313485 or NZ_CP004387_1_705470_707179) and NZ_CP004387_1_707182_707664

9. (S)-2-Aceto-2-hydroxybutanoate pyruvate-lyase (carboxylating), EC 2.2.1.6, 4.1.3.18
   2-Hydroxyethyl-ThPP + 2-Oxobutyrate ⇌ TPP + 2-Aceto-2-hydroxybutanoate  (cytosol)
   Genes: (NZ_CP004387_1_1315113_1313485 or NZ_CP004387_1_705470_707179) and NZ_CP004387_1_707182_707664

10. (S)-2-Aceto-2-hydroxybutanoate:NADP+ oxidoreductase (isomerizing), EC 1.1.1.86, 1.1.1.89
   2-Aceto-2-hydroxybutanoate ⇌ (R)-3-Hydroxy-3-methyl-2-oxopentanoate  (cytosol)
   Genes: NZ_CP004387_1_730089_731102

11. (R)-2,3-Dihydroxy-3-methylpentanoate:NADP+ oxidoreductase (isomerizing), EC 1.1.1.86, 1.1.1.89
   NADP + 2,3-Dihydroxy-3-methylvalerate ⇌ H+ + NADPH + (R)-3-Hydroxy-3-methyl-2-oxopentanoate  (cytosol)
   Genes: NZ_CP004387_1_730089_731102

12. ketol-acid reductoisomerase (2-Acetolactate), EC 1.1.1.86, 1.1.1.89
   H+ + NADPH + 2-Aceto-2-hydroxybutanoate ⇌ NADP + 2,3-Dihydroxy-3-methylvalerate  (cytosol)
   Genes: NZ_CP004387_1_730089_731102

13. (R)-2,3-Dihydroxy-3-methylpentanoate hydro-lyase, EC 4.2.1.9
   2,3-Dihydroxy-3-methylvalerate → H2O + 3MOP  (cytosol)
   Genes: NZ_CP004387_1_466888_465050

14. dihydroxy-acid dehydratase (2,3-dihydroxy-3-methylpentanoate), EC 4.2.1.9
   2,3-Dihydroxy-3-methylvalerate → H2O + (R)-2-Oxo-3-methylpentanoate  (cytosol)
   Genes: NZ_CP004387_1_466888_465050

15. pyruvate:2-oxobutanoate acetaldehydetransferase (decarboxylating), EC 2.2.1.6, 4.1.3.18
   H+ + Pyruvate + 2-Oxobutyrate → CO2 + 2-Aceto-2-hydroxybutanoate  (cytosol)
   Genes: (NZ_CP004387_1_1315113_1313485 or NZ_CP004387_1_705470_707179) and NZ_CP004387_1_707182_707664

16. pyruvate:pyruvate acetaldehydetransferase (decarboxylating), EC 2.2.1.6, 4.1.3.18
   H+ + 2 Pyruvate → CO2 + (2S)-2-hydroxy-2-methyl-3-oxobutanoate  (cytosol)
   Genes: (NZ_CP004387_1_1315113_1313485 or NZ_CP004387_1_705470_707179) and NZ_CP004387_1_707182_707664

17. (S)-2-Acetolactate methylmutase, EC 1.1.1.86, 1.1.1.89
   (2S)-2-hydroxy-2-methyl-3-oxobutanoate ⇌ 2-Oxo-3-hydroxyisovalerate  (cytosol)
   Genes: NZ_CP004387_1_730089_731102

18. (R)-2,3-Dihydroxy-3-methylbutanoate:NADP+ oxidoreductase (isomerizing), EC 1.1.1.86, 1.1.1.89
   NADP + 2,3-Dihydroxy-isovalerate ⇌ H+ + NADPH + 2-Oxo-3-hydroxyisovalerate  (cytosol)
   Genes: NZ_CP004387_1_730089_731102

19. 2,3-Dihydroxy-3-methylbutanoate:NADP+ oxidoreductase (isomerizing), EC 1.1.1.86, 1.1.1.89
   H+ + ALCTT + NADPH → NADP + 2,3-Dihydroxy-isovalerate  (cytosol)
   Genes: NZ_CP004387_1_730089_731102

20. 2,3-Dihydroxy-3-methylbutanoate hydro-lyase, EC 4.2.1.9
   2,3-Dihydroxy-isovalerate → H2O + 3-Methyl-2-oxobutanoate  (cytosol)
   Genes: NZ_CP004387_1_466888_465050

21. (R)-2,3-Dihydroxy-3-methylbutanoate hydro-lyase, EC 4.2.1.9
   (2R)-2,3-dihydroxy-3-methylbutanoate → H2O + 3-Methyl-2-oxobutanoate  (cytosol)
   Genes: NZ_CP004387_1_466888_465050